One subsystem of AGORA2 Micrococcus luteus SK58, a genome-scale metabolic model of Micrococcus luteus SK58, version 2.01: 9 reactions and 8 genes.
Reactions are grouped by the subsystem they have in other AGORA2 strains.

1. 4-hydroxy-tetrahydrodipicolinate synthase
   L-Aspartate 4-semialdehyde + Pyruvate ⇌ 4-hydroxy-tetrahydrodipicolinate + Water + proton  (cytoplasm)
   Genes: 596312.3.1331.peg

2. 4-hydroxy-tetrahydrodipicolinate reductase
   4-hydroxy-tetrahydrodipicolinate + proton + Nicotinamide adenine dinucleotide - reduced ⇌ Water + Nicotinamide adenine dinucleotide + 2,3,4,5-Tetrahydrodipicolinate  (cytoplasm)
   Genes: 596312.3.738.peg

3. tetrahydrodipicolinate succinylase, EC 2.3.1.117
   Water + Succinyl-CoA + 2,3,4,5-Tetrahydrodipicolinate → Coenzyme A + N-Succinyl-2-L-amino-6-oxoheptanedioate  (cytoplasm)
   Genes: 596312.3.678.peg

4. succinyldiaminopimelate transaminase, EC 2.6.1.17
   2-Oxoglutarate + N-Succinyl-LL-2,6-diaminoheptanedioate ⇌ L-glutamate + N-Succinyl-2-L-amino-6-oxoheptanedioate  (cytoplasm)
   Genes: 596312.3.681_9.peg

5. N-acetyl-L,L-diaminopimelate deacetylase, EC 3.5.1.47
   Water + N6-Acetyl-LL-2,6-diaminoheptanedioate ⇌ LL-2,6-Diaminoheptanedioate + Acetate  (cytoplasm)
   Genes: 596312.3.1812_17.peg

6. diaminopimelate epimerase, EC 5.1.1.7
   LL-2,6-Diaminoheptanedioate ⇌ meso-2,6-Diaminoheptanedioate  (cytoplasm)
   Genes: HMPREF0569_RS09325

7. diaminopimelate decarboxylase, EC 4.1.1.20
   meso-2,6-Diaminoheptanedioate + proton → Carbon dioxide + L-lysine  (cytoplasm)
   Genes: 596312.3.2307_21.peg

8. L-2-Amino-6-oxopimelate conversion to 2,3,4,5-Tetrahydrodipicolinate (spontaneous)
   L-2-Amino-6-oxopimelate → Water + proton + 2,3,4,5-Tetrahydrodipicolinate  (cytoplasm)

9. succinyl-diaminopimelate desuccinylase, EC 3.5.1.18
   Water + N-Succinyl-LL-2,6-diaminoheptanedioate → LL-2,6-Diaminoheptanedioate + Succinate  (cytoplasm)
   Genes: 596312.3.677.peg

Subsystem: Lysine metabolism